Oxidative Phosphorylation in an organism or community that the file does not name
Subsystem of CLasA4_M14 (cristalzucsd/Liberibacter), a genome-scale metabolic model of an organism or community that the file does not name. It holds 7 reactions and 25 genes.

1. ATP synthase (four protons for one ATP) (periplasm) (ATPS4rpp), EC 3.6.3.14
   ADP [cytosol] + 4 H+ [periplasm] + Phosphate [cytosol] ⇌ 3 H+ [cytosol] + ATP [cytosol] + H2O [cytosol]
   Genes: VBICanLib130745_0631 and VBICanLib130745_0634 and VBICanLib130745_1039 and VBICanLib130745_0632 and VBICanLib130745_0630 and VBICanLib130745_0633

2. CYO1b
   0.5 O2 + 2 Ferrocytochrome c → H2O + 2 Ferricytochrome c  (cytosol)
   Genes: VBICanLib130745_0391 and VBICanLib130745_0392

3. Cytochrome oxidase bo3 (ubiquinol-8: 4 protons) (periplasm) (CYTBO3_4pp)
   4 H+ [cytosol] + 0.5 O2 [cytosol] + Ubiquinol-8 [cytosol] → 4 H+ [periplasm] + H2O [cytosol] + Ubiquinone-8 [cytosol]
   Genes: (VBICanLib130745_0389) and (VBICanLib130745_0390) and (VBICanLib130745_0391) and (VBICanLib130745_0392)

4. NADH dehydrogenase (ubiquinone-8 & 3 protons) (periplasm) (NADH16pp), EC 1.6.5.3
   4 H+ [cytosol] + NADH [cytosol] + Ubiquinone-8 [cytosol] → 3 H+ [periplasm] + NAD+ [cytosol] + Ubiquinol-8 [cytosol]
   Genes: VBICanLib130745_0781 and VBICanLib130745_0782 and VBICanLib130745_0783 and VBICanLib130745_0784 and VBICanLib130745_0785 and VBICanLib130745_0786 and VBICanLib130745_0787 and VBICanLib130745_0788 and VBICanLib130745_0789 and VBICanLib130745_0790 and VBICanLib130745_0791 and VBICanLib130745_0792 and VBICanLib130745_0793 and VBICanLib130745_0794

5. Inorganic diphosphatase (PPA), EC 3.6.1.1
   H2O + Diphosphate → H+ + 2 Phosphate  (cytosol)
   Genes: VBICanLib130745_0124

6. NADH dehydrogenase (menaquinone-8 & 3 protons) (periplasm) (NADH17pp), EC 1.6.5.3
   4 H+ [cytosol] + NADH [cytosol] + Menaquinone 8 [cytosol] → 3 H+ [periplasm] + NAD+ [cytosol] + Menaquinol 8 [cytosol]
   Genes: VBICanLib130745_0781 and VBICanLib130745_0782 and VBICanLib130745_0783 and VBICanLib130745_0784 and VBICanLib130745_0785 and VBICanLib130745_0786 and VBICanLib130745_0787 and VBICanLib130745_0788 and VBICanLib130745_0789 and VBICanLib130745_0790 and VBICanLib130745_0791 and VBICanLib130745_0792 and VBICanLib130745_0793 and VBICanLib130745_0794

7. NADH dehydrogenase (demethylmenaquinone-8 & 3 protons) (periplasm) (NADH18pp), EC 1.6.5.3
   4 H+ [cytosol] + NADH [cytosol] + 2-Demethylmenaquinone 8 [cytosol] → 3 H+ [periplasm] + NAD+ [cytosol] + 2-Demethylmenaquinol 8 [cytosol]
   Genes: VBICanLib130745_0781 and VBICanLib130745_0782 and VBICanLib130745_0783 and VBICanLib130745_0784 and VBICanLib130745_0785 and VBICanLib130745_0786 and VBICanLib130745_0787 and VBICanLib130745_0788 and VBICanLib130745_0789 and VBICanLib130745_0790 and VBICanLib130745_0791 and VBICanLib130745_0792 and VBICanLib130745_0793 and VBICanLib130745_0794